Pentose phosphate pathway in an organism or community that the file does not name
Subsystem of iCTH669 (maranasgroup/ctRBA), a genome-scale metabolic model of an organism or community that the file does not name. It holds 5 reactions and 7 genes.
The model file names no subsystems; reactions are grouped by the subsystem or pathway that their identifiers have in BiGG, VMH, KEGG or MetaCyc, so a group may be only a fragment of its pathway.

1. Transketolase (TKT1), EC 2.2.1.1
   Glyceraldehyde3 phosphate c + Sedoheptulose7 phosphate c ⇌ ribose 5 phosphate c + D Xylulose5 phosphate c  (cytosol)
   Genes: GenBank_Transketolase_domain__containing_protein_Clo1313_0074 or GenBank_Transketolase_domain__containing_protein_Clo1313_0075 or GenBank_Transketolase_domain__containing_protein_Clo1313_0295 or GenBank_Transketolase_central_region_Clo1313_0296

2. Ribose-5-phosphate isomerase (RPI), EC 5.3.1.6
   ribose 5 phosphate c ⇌ D Ribulose 5 phosphate c  (cytosol)
   Genes: GenBank_sugar__phosphate_isomerase,_RpiB/LacA/LacB_family_Clo1313_0184

3. Ribulose 5-phosphate 3-epimerase (RPE), EC 5.1.3.1
   D Ribulose 5 phosphate c ⇌ D Xylulose5 phosphate c  (cytosol)
   Genes: GenBank_ribulose__phosphate_3__epimerase_Clo1313_1661

4. Transketolase (TKT2), EC 2.2.1.1
   D fructose 6 phosphate c + Glyceraldehyde3 phosphate c ⇌ D Erythrose4 phosphate c + D Xylulose5 phosphate c  (cytosol)
   Genes: GenBank_Transketolase_domain__containing_protein_Clo1313_0074 or GenBank_Transketolase_domain__containing_protein_Clo1313_0075 or GenBank_Transketolase_domain__containing_protein_Clo1313_0295 or GenBank_Transketolase_central_region_Clo1313_0296

5. Sedoheptulose 1,7-bisphosphate D-glyceraldehyde-3-phosphate-lyase (FBA3), EC 4.1.2.13
   Sedoheptulose 1 7 bisphosphate c ⇌ Glycerone phosphate c + D Erythrose4 phosphate c  (cytosol)
   Genes: GenBank_fructose__1,6__bisphosphate_aldolase,_class_II_Clo1313_1875